One carbon pool by folate in Acinetobacter baumannii strain 470.1822
Subsystem of iCN718 strain model 470.1822, a genome-scale metabolic model of Acinetobacter baumannii strain 470.1822. It holds 9 reactions and 7 genes.

- 5,10-Methylenetetrahydrofolate + NADP+ ⇌ 5,10-Methenyltetrahydrofolate + NADPH in the cytosol. Methylenetetrahydrofolate dehydrogenase (NADP) (EC 1.5.1.5), encoded by ABAYE0812.
- H2O + 5,10-Methenyltetrahydrofolate → 10-Formyltetrahydrofolate + H+ in the cytosol. Methenyltetrahydrofolate cyclohydrolase (EC 1.5.1.15, 3.5.4.9), encoded by ABAYE0812.
- H2O + 5,10-Methenyltetrahydrofolate ⇌ 10-Formyltetrahydrofolate in the cytosol. Methenyltetrahydrofolate cyclohydrolase (EC 1.5.1.15, 3.5.4.9), encoded by ABAYE0812.
- 10-Formyltetrahydrofolate + H2O → Formate + H+ + 5,6,7,8-Tetrahydrofolate in the cytosol. Formyltetrahydrofolate deformylase (EC 3.5.1.10), encoded by ABAYE3322.
- 7,8-Dihydrofolate + H+ + NADPH ⇌ NADP+ + 5,6,7,8-Tetrahydrofolate in the cytosol. Dihydrofolate reductase (EC 1.5.1.3), encoded by ABAYE3315 or ABAYE3644.
- 2 H+ + 5,10-Methylenetetrahydrofolate + NADPH → 5-Methyltetrahydrofolate + NADP+ in the cytosol. 5 10 methylenetetrahydrofolatereductase  NADPH (EC 1.5.1.20), encoded by ABAYE1141 or ABAYE1792.
- 2 H+ + 5,10-Methylenetetrahydrofolate + NADH ⇌ 5-Methyltetrahydrofolate + NAD+ in the cytosol. 5,10-methylenetetrahydrofolate reductase (NADH) (EC 1.5.1.20), encoded by ABAYE1141 or ABAYE1792.
- DUMP C9H11N2O8P + 5,10-Methylenetetrahydrofolate → 7,8-Dihydrofolate + DTMP C10H13N2O8P in the cytosol. Thymidylate synthase (EC 2.1.1.45), encoded by ABAYE3314.
- 7,8-Dihydrofolate + H+ + NADH → NAD+ + 5,6,7,8-Tetrahydrofolate in the cytosol. Dihydrofolate reductase (NAD+) (EC 1.5.1.3), encoded by ABAYE3315 or ABAYE3644.

Genes: ABAYE3315, ABAYE3644, ABAYE0812, ABAYE1141, ABAYE1792, ABAYE3314, ABAYE3322